Valine, leucine and isoleucine degradation in Ruminococcus bicirculans (ex Wegman et al. 2014)
Subsystem of 1160721.0 (lanl/friendlyNets), a genome-scale metabolic model of Ruminococcus bicirculans (ex Wegman et al. 2014). It holds 3 reactions and 1 gene.
The model file names no subsystems; reactions are grouped by the subsystem or pathway that their identifiers have in BiGG, VMH, KEGG or MetaCyc, so a group may be only a fragment of its pathway.

1. L-Isoleucine:2-oxoglutarate aminotransferase, EC 2.6.1.42
   L-Isoleucine + 2-Oxoglutarate <-> 3MOP + L-Glutamate  (cytosol)
   Genes: CCO05165.1

2. L-Valine:2-oxoglutarate aminotransferase, EC 2.6.1.42, 2.6.1.6
   L-Valine + 2-Oxoglutarate <-> L-Glutamate + 3-Methyl-2-oxobutanoate  (cytosol)
   Genes: CCO05165.1

3. L-Leucine:2-oxoglutarate aminotransferase, EC 2.6.1.42, 2.6.1.6, 2.6.1.67
   2-Oxoglutarate + L-Leucine <-> 4MOP + L-Glutamate  (cytosol)
   Genes: CCO05165.1